# 2-Oxocarboxylic acid metabolism - Fusobacterium hominis
KEGG pathway fho01210
Organism: Fusobacterium hominis (Prokaryotes > Bacteria > Fusobacteriota > Fusobacterium)
Genes are placed on KEGG's reference pathway by orthology. The organism may not use every step.
Class: Pathway map

## Reactions
Links 2-Oxoglutarate + L-Phenylalanine and L-Glutamate + Phenylpyruvate. L-Phenylalanine + 2-Oxoglutarate <=> Phenylpyruvate + L-Glutamate (R00694, EC 2.6.1.1). Catalysed by aspartate aminotransferase: H9Q81_03310.
Links 2-Oxoglutarate + L-Tyrosine and L-Glutamate + 3-(4-Hydroxyphenyl)pyruvate. L-Tyrosine + 2-Oxoglutarate <=> 3-(4-Hydroxyphenyl)pyruvate + L-Glutamate (R00734, EC 2.6.1.1). Catalysed by aspartate aminotransferase: H9Q81_03310.
Pyruvate => Acetyl-CoA. 2 Reduced ferredoxin + Acetyl-CoA + CO2 + 2 H+ <=> 2 Oxidized ferredoxin + Pyruvate + CoA (R01196, EC 1.2.7.1). Catalysed by pyruvate-ferredoxin/flavodoxin oxidoreductase: nifJ (H9Q81_02700), nifJ (H9Q81_04000).
Pyruvate => Acetyl-CoA. Pyruvate + CoA + Oxidized flavodoxin <=> Acetyl-CoA + CO2 + Reduced flavodoxin (R10866, EC 1.2.8.1). Catalysed by pyruvate-ferredoxin/flavodoxin oxidoreductase: nifJ.
Oxaloacetate <=> L-Aspartate. L-Aspartate + 2-Oxoglutarate <=> Oxaloacetate + L-Glutamate (R00355, EC 2.6.1.1). Catalysed by aspartate aminotransferase: H9Q81_03310.

## Modules complete in this genome
Pyruvate oxidation, pyruvate => acetyl-CoA (M00307)
